Protein export - Ketogulonicigenium vulgare WSH-001
KEGG pathway kvl03060
Organism: Ketogulonicigenium vulgare WSH-001 (Prokaryotes > Bacteria > Alphaproteobacteria > Ketogulonicigenium)
The steps and any description are KEGG's general ones. This genome's genes are matched to them by orthology.
Class: Genetic Information Processing > Folding, sorting and degradation

The protein export is the active transport of proteins from the cytoplasm to the exterior of the cell, or to the periplasmic compartment in Gram-negative bacteria. The sec dependent pathway is the general protein export system that transports newly synthesized proteins into or across the cell membrane. The translocation channel is formed from a conserved trimeric membrane protein complex, called the Sec61/SecY complex. The twin-arginine translocation (Tat) pathway is another protein transport system that transports folded proteins in bacteria, archaea, and chloroplasts. Many Tat systems comprise three functionally different membrane proteins, TatA, TatB, and TatC, but TatA and TatE seem to have overlapping functions, with TatA having by far the more important role.

Genes:
* secY (KVU_2083): Preprotein translocase secY subunit [K03076]
* KVU_2118: Preprotein translocase, SecE subunit, putative [K03073]
* KVU_0300: hypothetical protein [K03075]
* yajC (KVU_0863): Preprotein translocase, YajC subunit [K03210]
* oxaA (KVU_2060): Protein translocase subunit yidC [K03217]
* azi (KVU_2205): Protein translocase subunit secA [K03070; EC 7.4.2.8]
* secB (KVU_2252): Preprotein translocase subunit SecB [K03071]
* KVU_2431: Signal recognition particle GTPase, SRP [K03106; EC 3.6.5.4]
* ftsY (KVU_0547): Cell division transporter substrate-binding protein FtsY (Signal recognition particle receptor) [K03110]
* KVU_1519: Twin-arginine translocation protein, TatA/E family protein [K03116]
* tatB (KVU_1518): Sec-independent protein translocase protein tatB-like protein protein, putative [K03117]
* tatC (KVU_1517): Sec-independent protein translocase TatC, putative [K03118]
* lepB (KVU_0159): Signal peptidase I, putative [K03100; EC 3.4.21.89]
* lspA (KVU_1906): Signal peptidase II [K03101; EC 3.4.23.36]
